Gut microbiome atlas model msp_0318: Inositol phosphate metabolism
Organism: Alistipes indistinctus (metagenomic species pangenome msp_0318)
4 reactions.
The model file names no subsystems; reactions are grouped by the subsystem or pathway that their identifiers have in BiGG, VMH, KEGG or MetaCyc, so a group may be only a fragment of its pathway.

1. myo-Inositol 1-phosphate phosphahydrolase (rxn00881), EC 3.1.3.25
   H2O + Inositol 1-phosphate → Phosphate + H+ + L-Inositol  (cytosol)

2. myo-Inositol 4-phosphate phosphahydrolase (rxn00882), EC 3.1.3.25
   H2O + Inositol 4-phosphate → Phosphate + H+ + L-Inositol  (cytosol)

3. 2,4,6/3,5-Pentahydroxycyclohexanone hydro-lyase (rxn02007), EC 4.2.1.44
   2-Inosose → H2O + DKDI  (cytosol)

4. ATP:1-Phosphatidyl-1D-myo-inositol 4-phosphotransferase (rxn06365), EC 2.7.1.67
   ATP + 1-Phosphatidyl-myo-inositol → ADP + Phosphatidylinositol 4-phosphate  (cytosol)